Path2Models BMID000000142842: Tyrosine metabolism
Organism: Thiocystis violascens (strain ATCC 17096 / DSM 198 / 6111)
3 reactions and 3 genes.
The model assigns no subsystems; reactions are grouped by the KEGG pathway of their KEGG reaction, so a group may be only a fragment of its pathway. Arrows are two-way because the pipeline did not curate directions.

1. L-tyrosine:2-oxoglutarate aminotransferase (MNXR32524_i), EC 2.6.1.1, 2.6.1.5, 2.6.1.57, 2.6.1.9
   2-oxoglutarate + L-tyrosine zwitterion ⇌ 3-(4-hydroxyphenyl)pyruvate + L-glutamate  (intracellular)
   Genes: Thivi_2619 or Thivi_2124 or Thivi_3225

2. L-Tyrosine:oxygen oxidoreductase (deaminating) (MNXR14134_i), EC 1.4.3.2
   H(+) + H2O + dioxygen + L-tyrosine zwitterion ⇌ H(+) + NH4(+) + 3-(4-hydroxyphenyl)pyruvate + hydrogen peroxide  (intracellular)
   Genes: Thivi_2124 or Thivi_2619 or Thivi_3225

3. L-tyrosine:pyruvate aminotransferase (MNXR18726_i), EC 2.6.1.58
   pyruvate + L-tyrosine zwitterion ⇌ 3-(4-hydroxyphenyl)pyruvate + L-alanine zwitterion  (intracellular)
   Genes: Thivi_2124 or Thivi_2619 or Thivi_3225

Genes: Thivi_2619, Thivi_2124, Thivi_3225